KBase model GCF_000732925.1: Sulfur metabolism
Organism: Amycolatopsis japonica
4 reactions and 4 genes.
The model file names no subsystems; reactions are grouped by the subsystem or pathway that their identifiers have in BiGG, VMH, KEGG or MetaCyc, so a group may be only a fragment of its pathway.

1. AMP,sulfite:thioredoxin-disulfide oxidoreductase(adenosine-5'-phosphosulfate-forming) (rxn05256_c0), EC 1.8.4.10
   APS + trdrd => AMP + H+ + Sulfite + trdox  (cytosol)
   Genes: AJAP_RS28925

2. hydrogen-sulfide:NADP+ oxidoreductase (rxn00623_c0), EC 1.8.1.2, 1.8.2.2
   3 H2O + 3 NADP + H2S <=> 3 NADPH + 3 H+ + Sulfite  (cytosol)
   Genes: AJAP_RS38580

3. adenosine 3',5'-bisphosphate,sulfite:oxidized-thioredoxin oxidoreductase (3'-phosphoadenosine-5'-phosphosulfate -forming) (rxn05239_c0), EC 1.8.4.8
   3-phosphoadenylylsulfate + trdrd => Adenosine 3-5-bisphosphate + H+ + Sulfite + trdox  (cytosol)
   Genes: AJAP_RS28925

4. FMNH2-dependent monooxygenase (methanesulfonate) (rxn08468_c0), EC 1.14.14.34
   O2 + FMNH2 + methanesulfonate => H2O + FMN + Formaldehyde + H+ + Sulfite  (cytosol)
   Genes: AJAP_RS20470 and AJAP_RS40340